Pyruvate metabolism in Prevotella dentalis DSM 3688
Subsystem of 908937.9 (emmamglass/PATHGENN), a genome-scale metabolic model of Prevotella dentalis DSM 3688. It holds 10 reactions and 11 genes.
The model file names no subsystems; reactions are grouped by the subsystem or pathway that their identifiers have in BiGG, VMH, KEGG or MetaCyc, so a group may be only a fragment of its pathway.
Identifiers like pdt:Prede_0649 are KEGG genes, often of other species, which seem to stand in for this genome's matching genes.

1. Glyoxalase Ii, EC 3.1.2.6
   (R)-S-Lactoylglutathione + H2O <-> GSH + D-Lactate + H+  (cytosol)
   Genes: pdt:Prede_0649 or app:CAP2UW1_2725

2. Oxaloacetate Carboxy-Lyase (Pyruvate-Forming), EC 1.1.1.38, 1.1.1.40, 4.1.1.112
   Oxaloacetate + H+ -> CO2 + Pyruvate  (cytosol)
   Genes: ceb:B0D95_09140

3. Malate Dehydrogenase (Oxaloacetate Decarboxylating) (Nadp+), EC 1.1.1.40
   L-Malate + NADP <-> NADPH + CO2 + Pyruvate  (cytosol)
   Genes: pdt:Prede_0531

4. NTP:pyruvate O2-phosphotransferase, EC 2.7.1.40
   NTP + Pyruvate <-> NDP + Phosphoenolpyruvate + H+  (cytosol)
   Genes: pdt:Prede_2293

5. Ppdk, EC 2.7.9.1
   ATP + Phosphate + Pyruvate -> PPi + AMP + Phosphoenolpyruvate + 2 H+  (cytosol)
   Genes: pdt:Prede_0485

6. Pyruvate Formate Lyase, EC 2.3.1.54
   CoA + Pyruvate <-> Acetyl-CoA + Formate  (cytosol)
   Genes: pdt:Prede_2033

7. Acetyl-CoA hydrolase, EC 3.1.2.1
   H2O + Acetyl-CoA -> CoA + Acetate + H+  (cytosol)
   Genes: lbi:LEPBI_I0851

8. ATP:acetate adenylyltransferase, EC 6.2.1.1
   ATP + Acetate -> Acetyl adenylate + PPi  (cytosol)
   Genes: pdt:Prede_0152 or rch:RUM_09930

9. Acetyl Adenylate:Coa Acetyltransferase, EC 6.2.1.1
   CoA + Acetyl adenylate <-> AMP + Acetyl-CoA + H+  (cytosol)
   Genes: pdt:Prede_0152 or rch:RUM_09930

10. ATP:pyruvate, water phosphotransferase, EC 2.7.9.2
   H2O + ATP + Pyruvate -> Phosphate + AMP + Phosphoenolpyruvate + 3 H+  (cytosol)
   Genes: tte:TTE0164